469616.30 (emmamglass/PATHGENN): Porphyrin and chlorophyll metabolism
Organism: Fusobacterium mortiferum ATCC 9817
32 reactions and 37 genes.
The model file names no subsystems; reactions are grouped by the subsystem or pathway that their identifiers have in BiGG, VMH, KEGG or MetaCyc, so a group may be only a fragment of its pathway.
Identifiers like fmo:C4N19_06865 are KEGG genes, often of other species, which seem to stand in for this genome's matching genes.

- CoproporphyrinogenIII + 2 S-Adenosyl-L-methionine ⇌ 2 L-Methionine + ProtoporphyrinogenIX + 2 5'-Deoxyadenosine + 2 CO2 in the cytosol. Coproporphyrinogen-Iii:S-Adenosyl-L-Methionine Oxidoreductase(Decarboxylating) (EC 1.3.98.3, 1.3.99.22), encoded by fmo:C4N19_06865 or pbq:C3V37_07745 or ccb:Clocel_1413 or mbj:KQ51_01244 or fmo:C4N19_07985.
- Adenosyl cobyrinate diamide + 4 H2O + 4 ATP + 4 L-Glutamine ⇌ Adenosylcobyric acid + 4 ADP + 4 Phosphate + 4 L-Glutamate + 4 H+ in the cytosol. adenosylcobyric acid synthase (glutamine-hydrolysing) (EC 6.3.5.10), encoded by fmo:C4N19_10230 or fmo:C4N19_05525.
- Cobyrinate + 2 H2O + 2 ATP + 2 L-Glutamine ⇌ Cob(II)yrinate diamide + 2 ADP + 2 Phosphate + 2 L-Glutamate + 2 H+ in the cytosol. Cobyrinate:L-Glutamine Amido-Ligase (Adp-Forming) (EC 6.3.5.11), encoded by fmo:C4N19_10205.
- Hydrogenobyrinate + 2 H2O + 2 ATP + 2 L-Glutamine ⇌ Hydrogenobyrinate diamide + 2 ADP + 2 Phosphate + 2 L-Glutamate + 2 H+ in the cytosol. rxn06887 (EC 6.3.5.9), encoded by fmo:C4N19_10205.
- (R)-1-Aminopropan-2-yl phosphate + ATP + Adenosylcobyric acid ⇌ Adenosyl cobinamide phosphate + ADP + Phosphate + H+ in the cytosol. Adenosylcobinamide-Phosphate Synthase (EC 6.3.1.10), encoded by fmo:C4N19_10225 or thv:ADU37_CDS17790.
- GTP + Adenosyl cobinamide ⇌ GDP + H+ + Adenosyl cobinamide phosphate in the cytosol. rxn04413 (EC 2.7.1.156), encoded by fmo:C4N19_11770.
- GTP + Adenosyl cobinamide phosphate ⇌ Adenosylcobinamide-GDP + PPi in the cytosol. Adenosyl cobinamide phosphate guanyltransferase (EC 2.7.7.62), encoded by fmo:C4N19_11770.
- alpha-Ribazole + Adenosylcobinamide-GDP ⇌ Calomide + H+ + GMP in the cytosol. Cobs (EC 2.7.8.26), encoded by fmo:C4N19_11765.
- Adenosyl cobinamide + ATP ⇌ Adenosyl cobinamide phosphate + ADP + H+ in the cytosol. Adenosyl cobinamide kinase (EC 2.7.1.156), encoded by fmo:C4N19_11770.
- 1-Aminopropan-2-ol + ATP + Adenosylcobyric acid ⇌ Adenosyl cobinamide + ADP + Phosphate + H+ in the cytosol. adenosylcobyric acid:(R)-1-aminopropan-2-ol ligase (ADP-forming) (EC 6.3.1.10), encoded by fmo:C4N19_10225 or thv:ADU37_CDS17790.
- Dimethylbenzimidazole + Nicotinate ribonucleotide ⇌ alpha-Ribazole 5'-phosphate + H+ + Niacin in the cytosol. CobT (EC 2.4.2.21), encoded by fmo:C4N19_11755.
- H2O + alpha-Ribazole 5'-phosphate → alpha-Ribazole + Phosphate in the cytosol. alpha-ribazole 5-phosphate phosphatase (EC 3.1.3.73), encoded by lba:Lebu_0267 or fmo:C4N19_11760.
- Precorrin 6B + NADP ⇌ Precorrin 6A + NADPH + H+ in the cytosol. precorrin-6Y:NADP+ oxidoreductase (EC 1.3.1.54), encoded by fmo:C4N19_10150.
- Precorrin 3B + S-Adenosyl-L-methionine ⇌ Precorrin 4 + S-Adenosyl-homocysteine + 2 H+ in the cytosol. S-Adenosyl-L-methionine:precorrin-3B C17-methyltransferase (EC 2.1.1.131), encoded by fmo:C4N19_10155.
- Cobalt-precorrin 5B + S-Adenosyl-L-methionine ⇌ Cobalt-precorrin 6 + S-Adenosyl-homocysteine + H+ in the cytosol. S-Adenosyl-L-Methionine:Cobalt-Precorrin-5B (C1)-Methyltransferase (EC 2.1.1.195), encoded by shi:Shel_21220 or fpa:FPR_29210 or fpr:FP2_02770 or fmo:C4N19_10190 or pth:PTH_0951.
- Precorrin 2 + S-Adenosyl-L-methionine ⇌ Precorrin 3A + S-Adenosyl-homocysteine + H+ in the cytosol. S-Adenosyl-L-methionine:precorrin-4 C20-methyltransferase (EC 2.1.1.130), encoded by fmo:C4N19_10175.
- S-Adenosyl-L-methionine + Cobalt-precorrin 2 ⇌ Cobalt-factor III + S-Adenosyl-homocysteine + H+ in the cytosol. S-adenosyl-L-methionine:cobalt-factor-II C20-methyltransferase (EC 2.1.1.151), encoded by fmo:C4N19_10175.
- Cobalt-precorrin 3 + S-Adenosyl-L-methionine ⇌ Cobalt-precorrin 4 + S-Adenosyl-homocysteine + H+ in the cytosol. precorrin-3B C17-methyltransferase (EC 2.1.1.131), encoded by fmo:C4N19_10155.
- S-Adenosyl-L-methionine + Precorrin 4 ⇌ Precorrin 5 + S-Adenosyl-homocysteine + H+ in the cytosol. S-adenosyl-L-methionine:precorrin-4 C11 methyltransferase (EC 2.1.1.133), encoded by mif:Metin_1179 or fmo:C4N19_10170.
- S-Adenosyl-L-methionine + Cobalt-precorrin 4 ⇌ Cobalt-precorrin 5 + S-Adenosyl-homocysteine in the cytosol. Precorrin-4 C11-Methyltransferase (EC 2.1.1.133), encoded by mif:Metin_1179 or fmo:C4N19_10170.
- 2 S-Adenosyl-L-methionine + UroporphyrinogenIII ⇌ 2 S-Adenosyl-homocysteine + H+ + Precorrin 2 in the cytosol. Uroporphyrinogen Methyltransferase (EC 2.1.1.107), encoded by fmo:C4N19_02490.
- NAD + Precorrin 2 ⇌ NADH + 2 H+ + Sirohydrochlorin in the cytosol. S-Adenosyl-L-methionine:uroporphyrin-III C-methyltransferase (EC 1.3.1.76), encoded by fmo:C4N19_02495.
- Co2+ + Sirohydrochlorin ⇌ Cobalt-precorrin 2 + 2 H+ in the cytosol. Anaerobic Cobalt Chelatase (EC 4.99.1.3), encoded by kal:KALB_1452 or fmo:C4N19_10520 or vbc:C5Q97_14600.
- Fe2+ + Sirohydrochlorin ⇌ Siroheme + 2 H+ in the cytosol. Sirohydrochlorin Ferrochelatase (EC 4.99.1.4), encoded by fmo:C4N19_02495.
- H2O + Cobalt-precorrin 5 ⇌ H+ + Acetaldehyde + Cobalt-precorrin 5B in the cytosol. Cobalt-Precorrin5A Hydrolase (EC 3.7.1.12), encoded by fmo:C4N19_10160.
- NADPH + 2 H+ + Cobalt-precorrin 6 ⇌ Cobalt-precorrin 6B + NADP in the cytosol. precorrin-6A reductase (EC 1.3.1.54), encoded by fmo:C4N19_10150.
- 4 Porphobilinogen + H2O → Hydroxymethylbilane + 4 NH3 in the cytosol. (4-[2-carboxyethyl]-3-[carboxymethyl]pyrrol-2-yl)methyltransferase (hydrolysing) (EC 2.5.1.61, 4.3.1.8), encoded by fmo:C4N19_02485.
- Hydroxymethylbilane ⇌ UroporphyrinogenIII + H2O in the cytosol. Hydroxymethylbilane hydro-lyase(cyclizing) (EC 4.2.1.75), encoded by fmo:C4N19_02490.
- L-Threonine phosphate + H+ → CO2 + (R)-1-Aminopropan-2-yl phosphate in the cytosol. L-threonine-O-3-phosphate carboxy-lyase (EC 4.1.1.81), encoded by fva:FV113G1_14470 or ful:C4N20_15090.
- Mg + Protoporphyrin + H2O + ATP ⇌ Mg-protoporphyrin IX + ADP + Phosphate + 3 H+ in the cytosol. Magnesium-protoporphyrin IX chelatase (EC 6.6.1.1), encoded by tid:Thein_1998 or mka:MK0192.
- Cobalt-precorrin 8 ⇌ H+ + Cobyrinate in the cytosol. precorrin-8X methylmutase (EC 5.4.1.2, 5.4.99.60), encoded by fmo:C4N19_10195.
- Precorrin 8 + 3 H+ ⇌ Hydrogenobyrinate in the cytosol. Precorrin 8X 11,12-methylmutase (EC 5.4.1.2, 5.4.99.61), encoded by fmo:C4N19_10195.

Genes: kal:KALB_1452, fmo:C4N19_10520, vbc:C5Q97_14600, fmo:C4N19_06865, pbq:C3V37_07745, ccb:Clocel_1413, mbj:KQ51_01244, fmo:C4N19_07985, fmo:C4N19_10230, fmo:C4N19_05525, fmo:C4N19_11765, shi:Shel_21220, fpa:FPR_29210, fpr:FP2_02770, fmo:C4N19_10190, pth:PTH_0951, fmo:C4N19_11755, lba:Lebu_0267, fmo:C4N19_11760, fmo:C4N19_10175, fmo:C4N19_10150, fmo:C4N19_10155, fmo:C4N19_10225, thv:ADU37_CDS17790, fmo:C4N19_11770, mif:Metin_1179, fmo:C4N19_10170, fmo:C4N19_02485, fmo:C4N19_02490, fva:FV113G1_14470, ful:C4N20_15090, fmo:C4N19_10205, fmo:C4N19_02495, tid:Thein_1998, mka:MK0192, fmo:C4N19_10160, fmo:C4N19_10195